Path2Models BMID000000141937: Valine, leucine and isoleucine biosynthesis
Organism: Campylobacter curvus (strain 525.92)
24 reactions and 22 genes.
The model assigns no subsystems; reactions are grouped by the KEGG pathway of their KEGG reaction, so a group may be only a fragment of its pathway. Arrows are two-way because the pipeline did not curate directions.

1. R03898 (MNXR15483_i), EC 4.2.1.35
   H2O + citraconate(2-) ⇌ D-erythro-3-methylmalate(2-)  (intracellular)
   Genes: CCV52592_0608 or CCV52592_1364

2. (2R,3S)-3-methylmalate:NAD+ oxidoreductase (MNXR14719_i), EC 1.1.1.85, 1.1.1.n5
   NADH(2-) + CO(2) + 2-oxobutanoate ⇌ D-erythro-3-methylmalate(2-) + NAD(+)  (intracellular)
   Genes: CCV52592_1365

3. 3-Isopropylmalate:NAD+ oxidoreductase (MNXR3132_i), EC 1.1.1.85
   H(+) + NADH(2-) + (2S)-2-isopropyl-3-oxosuccinate(2-) ⇌ NAD(+) + (2R,3S)-3-isopropylmalate(2-)  (intracellular)
   Genes: CCV52592_1365 or MetaCyc_GJ9P_843_MONOMER

4. 3-Isopropylmalate hydro-lyase (MNXR3133_i), EC 4.2.1.33
   (2R,3S)-3-isopropylmalate(2-) ⇌ 2-isopropylmaleate(2-) + H2O  (intracellular)
   Genes: CCV52592_0608 or CCV52592_1364 or MetaCyc_GJ9P_592_MONOMER or MetaCyc_GJ9P_1350_MONOMER or MetaCyc_GJ9P_1868_MONOMER

5. 2-Isopropylmalate hydro-lyase (MNXR3134_i), EC 4.2.1.33
   (2S)-2-isopropylmalate(2-) ⇌ 2-isopropylmaleate(2-) + H2O  (intracellular)
   Genes: CCV52592_0608 or CCV52592_1364 or MetaCyc_GJ9P_592_MONOMER or MetaCyc_GJ9P_1350_MONOMER or MetaCyc_GJ9P_1868_MONOMER

6. L-leucine:NAD+ oxidoreductase (deaminating) (MNXR5732_i), EC 1.4.1.9
   H(+) + NADH(2-) + NH4(+) + 4-methyl-2-oxopentanoate ⇌ L-leucine zwitterion + H2O + NAD(+)  (intracellular)
   Genes: CCV52592_0855

7. L-Leucine:2-oxoglutarate aminotransferase (MNXR31792_i), EC 2.6.1.42, 2.6.1.6, 2.6.1.67
   4-methyl-2-oxopentanoate + L-glutamate ⇌ L-leucine zwitterion + 2-oxoglutarate  (intracellular)
   Genes: CCV52592_0855 or MetaCyc_GJ9P_253_MONOMER

8. L-Valine:2-oxoglutarate aminotransferase (MNXR32586_i), EC 2.6.1.42, 2.6.1.6
   3-methyl-2-oxobutanoate + L-glutamate ⇌ L-valine zwitterion + 2-oxoglutarate  (intracellular)
   Genes: CCV52592_0855 or MetaCyc_GJ9P_253_MONOMER

9. L-Isoleucine:2-oxoglutarate aminotransferase (MNXR31743_i), EC 2.6.1.42, 2.6.1.67
   2-oxoglutarate + L-isoleucine zwitterion ⇌ (S)-3-methyl-2-oxovalerate + L-glutamate  (intracellular)
   Genes: CCV52592_0855 or MetaCyc_GJ9P_253_MONOMER

10. (R)-2,3-Dihydroxy-3-methylpentanoate hydro-lyase (MNXR1536_i), EC 4.2.1.9
   H2O + (S)-3-methyl-2-oxovalerate ⇌ (2R,3R)-2,3-dihydroxy-3-methylpentanoate  (intracellular)
   Genes: CCV52592_2036 or MetaCyc_GJ9P_22_MONOMER

11. (R)-2,3-Dihydroxy-3-methylpentanoate:NADP+ oxidoreductase (isomerizing) (MNXR15892_i), EC 1.1.1.86
   H(+) + (R)-3-hydroxy-3-methyl-2-oxopentanoate + NADPH ⇌ (2R,3R)-2,3-dihydroxy-3-methylpentanoate + NADP(+)  (intracellular)
   Genes: CCV52592_1581

12. (R)-2,3-Dihydroxy-3-methylbutanoate:NADP+ oxidoreductase (isomerizing) (MNXR15675_i), EC 1.1.1.86
   H(+) + 3-hydroxy-3-methyl-2-oxobutanoate + NADPH ⇌ NADP(+) + 2,3-dihydroxy-3-methylbutanoate  (intracellular)
   Genes: CCV52592_1581

13. 2,3-Dihydroxy-3-methylbutanoate hydro-lyase (MNXR1535_i), EC 4.2.1.9
   2,3-dihydroxy-3-methylbutanoate ⇌ H2O + 3-methyl-2-oxobutanoate  (intracellular)
   Genes: CCV52592_2036 or MetaCyc_GJ9P_22_MONOMER

14. acetyl-CoA:3-methyl-2-oxobutanoate C-acetyltransferase (thioester-hydrolysing, carboxymethyl-forming) (MNXR3135_i), EC 2.3.3.13, 4.1.3.12
   H2O + acetyl-CoA(4-) + 3-methyl-2-oxobutanoate ⇌ H(+) + CoA + (2S)-2-isopropylmalate(2-)  (intracellular)
   Genes: CCV52592_1193 or MetaCyc_GJ9P_462_MONOMER or MetaCyc_GJ9P_1182_MONOMER

15. L-Valine:pyruvate aminotransferase (MNXR5342_i), EC 2.6.1.66
   3-methyl-2-oxobutanoate + L-alanine zwitterion ⇌ L-valine zwitterion + pyruvate  (intracellular)
   Genes: CCV52592_0855

16. pyruvate:2-oxobutanoate acetaldehydetransferase (decarboxylating) (MNXR385_i), EC 2.2.1.6, 4.1.3.18
   H(+) + 2-oxobutanoate + pyruvate ⇌ (S)-2-hydroxy-2-ethyl-3-oxobutanoate + CO(2)  (intracellular)
   Genes: CCV52592_1428 or CCV52592_1429 or MetaCyc_GJ9P_1419_MONOMER or MetaCyc_GJ9P_1003_MONOMER or MetaCyc_GJ9P_1004_MONOMER

17. (S)-2-Aceto-2-hydroxybutanoate:NADP+ oxidoreductase (isomerizing) (MNXR15893_i), EC 1.1.1.86, 5.4.99.3
   (S)-2-hydroxy-2-ethyl-3-oxobutanoate ⇌ (R)-3-hydroxy-3-methyl-2-oxopentanoate  (intracellular)
   Genes: CCV52592_1581

18. pyruvate:pyruvate acetaldehydetransferase (decarboxylating) (MNXR392_i), EC 2.2.1.6, 4.1.3.18
   H(+) + 2 pyruvate ⇌ CO(2) + 2-acetyllactate  (intracellular)
   Genes: CCV52592_1428 or CCV52592_1429 or MetaCyc_GJ9P_1419_MONOMER or MetaCyc_GJ9P_1003_MONOMER or MetaCyc_GJ9P_1004_MONOMER

19. 2-Acetolactate methylmutase (MNXR6714_i), EC 1.1.1.86, 5.4.99.3
   3-hydroxy-3-methyl-2-oxobutanoate ⇌ 2-acetyllactate  (intracellular)
   Genes: CCV52592_1581

20. R01652 (MNXR3962_i), EC 1.1.1.85
   H(+) + (2S)-2-isopropyl-3-oxosuccinate(2-) ⇌ CO(2) + 4-methyl-2-oxopentanoate  (intracellular)
   Genes: CCV52592_1365

21. L-Valine:NAD+ oxidoreductase(deaminating) (MNXR14818_i), EC 1.4.1.23, 1.4.1.9
   H(+) + NADH(2-) + NH4(+) + 3-methyl-2-oxobutanoate ⇌ L-valine zwitterion + H2O + NAD(+)  (intracellular)
   Genes: CCV52592_0855

22. L-Isoleucine:NAD+ oxidoreductase(deaminating) (MNXR14982_i), EC 1.4.1.9
   H2O + L-isoleucine zwitterion + NAD(+) ⇌ H(+) + NADH(2-) + NH4(+) + (S)-3-methyl-2-oxovalerate  (intracellular)
   Genes: CCV52592_0855

23. L-threonine ammonia-lyase (2-oxobutanoate-forming) (MNXR5058_i), EC 4.3.1.19
   NH4(+) + 2-oxobutanoate ⇌ L-threonine zwitterion  (intracellular)
   Genes: CCV52592_1422 or MetaCyc_GJ9P_906_MONOMER

24. (R)-2-Methylmalate hydro-lyase (MNXR7636_i), EC 4.2.1.35
   H2O + citraconate(2-) ⇌ D-citramalate(2-)  (intracellular)
   Genes: CCV52592_0608 or CCV52592_1364

Genes: CCV52592_1422, MetaCyc_GJ9P_906_MONOMER, CCV52592_0855, MetaCyc_GJ9P_253_MONOMER, CCV52592_0608, CCV52592_1364, CCV52592_1365, CCV52592_1581, MetaCyc_GJ9P_592_MONOMER, MetaCyc_GJ9P_1350_MONOMER, MetaCyc_GJ9P_1868_MONOMER, MetaCyc_GJ9P_843_MONOMER, CCV52592_1193, MetaCyc_GJ9P_462_MONOMER, MetaCyc_GJ9P_1182_MONOMER, CCV52592_2036, MetaCyc_GJ9P_22_MONOMER, CCV52592_1428, CCV52592_1429, MetaCyc_GJ9P_1419_MONOMER, MetaCyc_GJ9P_1003_MONOMER, MetaCyc_GJ9P_1004_MONOMER